One subsystem of Aliivibrio_sp_A2_bc49_testmultiplegenomes (TheMEMOLab/SalmonMicrobialGenomeAtlas_SMGA), a genome-scale metabolic model of an organism or community that the file does not name: 12 reactions and 6 genes.

1. maltose O-acetyltransferase, EC 2.3.1.79
   Acetyl-CoA + Maltose ⇌ Acetyl-maltose + CoA  (cytosol)
   Genes: Aliivibrio_sp._A2_bc49__testmultiplegenomes.RAST.CDS.988

2. Maltose phosphorylase
   Maltose + phosphate ⇌ beta D-Glucose 1-phosphate + D-glucose  (cytosol)
   Genes: Aliivibrio_sp._A2_bc49__testmultiplegenomes.RAST.CDS.3747

3. trehalose-6-phosphate hydrolase, EC 3.2.1.122, 3.2.1.93
   H2O + alpha,alpha-Trehalose 6-phosphate → D-Glucose 6-phosphate + D-glucose  (cytosol)
   Genes: Aliivibrio_sp._A2_bc49__testmultiplegenomes.RAST.CDS.3503

4. UDPglucose Pyrophosphohydrolase, EC 3.6.1.45, 3.6.1.8, 3.6.1.9
   H2O + UDPglucose → D-Glucose 1-phosphate + 2 H+ + UMP  (cytosol)
   Genes: Aliivibrio_sp._A2_bc49__testmultiplegenomes.RAST.CDS.1603

5. Glucose-1-phosphate cytidylyltransferase (EC 2.7.7.33)
   CTP + D-Glucose 1-phosphate + H+ ⇌ CDPglucose + Diphosphate  (cytosol)
   Genes: Aliivibrio_sp._A2_bc49__testmultiplegenomes.RAST.CDS.2246

6. Maltodextrin phosphorylase (maltopentaose), EC 2.4.1.1
   maltopentaose + phosphate ⇌ D-Glucose 1-phosphate + Maltotetraose  (cytosol)
   Genes: Aliivibrio_sp._A2_bc49__testmultiplegenomes.RAST.CDS.3747

7. Maltodextrin phosphorylase (maltohexaose), EC 2.4.1.1
   Maltohexaose + phosphate ⇌ D-Glucose 1-phosphate + maltopentaose  (cytosol)
   Genes: Aliivibrio_sp._A2_bc49__testmultiplegenomes.RAST.CDS.3747

8. Amylomaltase (maltopentaose), EC 2.4.1.25
   Maltose + maltopentaose → D-glucose + Maltohexaose  (cytosol)
   Genes: Aliivibrio_sp._A2_bc49__testmultiplegenomes.RAST.CDS.3746

9. Amylomaltase (maltohexaose), EC 2.4.1.25
   Maltose + Maltohexaose → D-glucose + maltoheptaose  (cytosol)
   Genes: Aliivibrio_sp._A2_bc49__testmultiplegenomes.RAST.CDS.3746

10. Amylomaltase (maltotetraose), EC 2.4.1.25
   Maltose + Maltotetraose → D-glucose + maltopentaose  (cytosol)
   Genes: Aliivibrio_sp._A2_bc49__testmultiplegenomes.RAST.CDS.3746

11. maltodextrin phosphorylase
   Maltotetraose + phosphate → D-Glucose 1-phosphate + maltotriose  (cytosol)
   Genes: Aliivibrio_sp._A2_bc49__testmultiplegenomes.RAST.CDS.3747

12. Amylomaltase (maltotriose), EC 2.4.1.25
   Maltose + maltotriose → D-glucose + Maltotetraose  (cytosol)
   Genes: Aliivibrio_sp._A2_bc49__testmultiplegenomes.RAST.CDS.3746

Genes: Aliivibrio_sp._A2_bc49__testmultiplegenomes.RAST.CDS.3746, Aliivibrio_sp._A2_bc49__testmultiplegenomes.RAST.CDS.2246, Aliivibrio_sp._A2_bc49__testmultiplegenomes.RAST.CDS.988, Aliivibrio_sp._A2_bc49__testmultiplegenomes.RAST.CDS.3747, Aliivibrio_sp._A2_bc49__testmultiplegenomes.RAST.CDS.3503, Aliivibrio_sp._A2_bc49__testmultiplegenomes.RAST.CDS.1603

Subsystem: Starch and sucrose metabolism